Phenylalanine, tyrosine and tryptophan biosynthesis - Thermus thermophilus HB8
KEGG pathway ttj00400
Organism: Thermus thermophilus HB8 (Prokaryotes > Bacteria > Deinococcota > Thermus)
Projected from a reference pathway through KEGG orthologs, so not all of it need apply to this organism.
Class: Metabolism > Amino acid metabolism

Tryptophan biosynthesis, chorismate => tryptophan (module M00023, complete in this genome)
1. Chorismate => Anthranilate. Chorismate + Ammonia <=> Anthranilate + Pyruvate + H2O (R00985, EC 4.1.3.27). Catalysed by anthranilate synthase component I: TTHA1844; anthranilate synthase component II: TTHA1843. Alternatively: Chorismate + L-Glutamine <=> Anthranilate + Pyruvate + L-Glutamate (R00986, EC 4.1.3.27). Catalysed by anthranilate synthase component I: TTHA1844; anthranilate synthase component II: TTHA1843.
2. Anthranilate <=> N-(5-Phospho-D-ribosyl)anthranilate. N-(5-Phospho-D-ribosyl)anthranilate + Diphosphate <=> Anthranilate + 5-Phospho-alpha-D-ribose 1-diphosphate (R01073, EC 2.4.2.18). Catalysed by anthranilate phosphoribosyltransferase: TTHA1842.
3. N-(5-Phospho-D-ribosyl)anthranilate <=> 1-(2-Carboxyphenylamino)-1-deoxy-D-ribulose 5-phosphate (R03509, EC 5.3.1.24). Catalysed by phosphoribosylanthranilate isomerase: TTHA0076.
4. 1-(2-Carboxyphenylamino)-1-deoxy-D-ribulose 5-phosphate <=> Indoleglycerol phosphate. 1-(2-Carboxyphenylamino)-1-deoxy-D-ribulose 5-phosphate <=> Indoleglycerol phosphate + CO2 + H2O (R03508, EC 4.1.1.48). Catalysed by indole-3-glycerol phosphate synthase: TTHA1164.
5. Indoleglycerol phosphate <=> L-Tryptophan. L-Serine + Indoleglycerol phosphate <=> L-Tryptophan + D-Glyceraldehyde 3-phosphate + H2O (R02722, EC 4.2.1.20). Catalysed by tryptophan synthase alpha chain: TTHA1094; tryptophan synthase beta chain: TTHA1095.

Shikimate pathway, phosphoenolpyruvate + erythrose-4P => chorismate (module M00022, partly present)
1. Phosphoenolpyruvate + D-Erythrose 4-phosphate => 2-Dehydro-3-deoxy-D-arabino-heptonate 7-phosphate. Phosphoenolpyruvate + D-Erythrose 4-phosphate + H2O <=> 2-Dehydro-3-deoxy-D-arabino-heptonate 7-phosphate + Orthophosphate (R01826, EC 2.5.1.54). Catalysed by 3-deoxy-7-phosphoheptulonate synthase: TTHA0800; 3-deoxy-7-phosphoheptulonate synthase / chorismate mutase: TTHA0388.
2. 2-Dehydro-3-deoxy-D-arabino-heptonate 7-phosphate => 3-Dehydroquinate. 2-Dehydro-3-deoxy-D-arabino-heptonate 7-phosphate <=> 3-Dehydroquinate + Orthophosphate (R03083, EC 4.2.3.4). Catalysed by 3-dehydroquinate synthase: TTHA1386.
3. 3-Dehydroquinate <=> 3-Dehydroshikimate. 3-Dehydroquinate <=> 3-Dehydroshikimate + H2O (R03084, EC 4.2.1.10). Catalysed by 3-dehydroquinate dehydratase II: TTHA1354.
4. 3-Dehydroshikimate <=> Shikimate. Reaction R02413. No gene is listed for this step.
5. Shikimate => Shikimate 3-phosphate. ATP + Shikimate <=> ADP + Shikimate 3-phosphate (R02412, EC 2.7.1.71). Catalysed by shikimate kinase: TTHA1385.
6. Shikimate 3-phosphate <=> 5-O-(1-Carboxyvinyl)-3-phosphoshikimate. Phosphoenolpyruvate + Shikimate 3-phosphate <=> Orthophosphate + 5-O-(1-Carboxyvinyl)-3-phosphoshikimate (R03460, EC 2.5.1.19). Catalysed by 3-phosphoshikimate 1-carboxyvinyltransferase: TTHA0457.
7. 5-O-(1-Carboxyvinyl)-3-phosphoshikimate => Chorismate. 5-O-(1-Carboxyvinyl)-3-phosphoshikimate <=> Chorismate + Orthophosphate (R01714, EC 4.2.3.5). Catalysed by chorismate synthase: TTHA1384, TTHA0873.

Phenylalanine biosynthesis, chorismate => phenylpyruvate => phenylalanine (module M00024, partly present)
1. Chorismate <=> Prephenate (R01715, EC 5.4.99.5). Catalysed by chorismate mutase: TTHA0868; 3-deoxy-7-phosphoheptulonate synthase / chorismate mutase: TTHA0388.
2. Prephenate => Phenylpyruvate. Prephenate <=> Phenylpyruvate + H2O + CO2 (R01373, EC 4.2.1.51). Catalysed by prephenate dehydratase: TTHA1104.
3. Phenylpyruvate <=> L-Phenylalanine. L-Phenylalanine + 2-Oxoglutarate <=> Phenylpyruvate + L-Glutamate (R00694, EC 2.6.1.1, 2.6.1.9). Catalysed by aspartate aminotransferase: TTHA0046; histidinol-phosphate aminotransferase: TTHB065, TTHA0428.

Tyrosine biosynthesis, chorismate => HPP => tyrosine (module M00025, partly present)
1. Chorismate <=> Prephenate. Reaction R01715 (TTHA0868, TTHA0388), as in step 1 of module M00024.
2. Prephenate <=> 3-(4-Hydroxyphenyl)pyruvate. Prephenate + NAD+ <=> 3-(4-Hydroxyphenyl)pyruvate + CO2 + NADH + H+ (R01728, EC 1.3.1.12). Catalysed by prephenate dehydrogenase: TTHA0799.
3. 3-(4-Hydroxyphenyl)pyruvate <=> L-Tyrosine. L-Tyrosine + 2-Oxoglutarate <=> 3-(4-Hydroxyphenyl)pyruvate + L-Glutamate (R00734, EC 2.6.1.1, 2.6.1.9). Catalysed by aspartate aminotransferase: TTHA0046; histidinol-phosphate aminotransferase: TTHB065, TTHA0428.

Further reactions
  L-Arogenate => L-Phenylalanine. L-Arogenate <=> L-Phenylalanine + H2O + CO2 (R00691, EC 4.2.1.51). Catalysed by prephenate dehydratase: TTHA1104.
  Indoleglycerol phosphate <=> Indole. Indoleglycerol phosphate <=> Indole + D-Glyceraldehyde 3-phosphate (R02340, EC 4.2.1.20). Catalysed by tryptophan synthase alpha chain: TTHA1094; tryptophan synthase beta chain: TTHA1095.
  Indole => L-Tryptophan. L-Serine + Indole <=> L-Tryptophan + H2O (R00674, EC 4.2.1.20). Catalysed by tryptophan synthase alpha chain: TTHA1094; tryptophan synthase beta chain: TTHA1095.

Modules complete in this genome
  Tryptophan biosynthesis, chorismate => tryptophan (M00023)
